Lactobacillus farciminis strain CNCM-I-3699-R (Tjmoutinho/Lactobacillus): Glyoxylate and dicarboxylate metabolism
Organism: Companilactobacillus farciminis
7 reactions and 5 genes.
The model file names no subsystems; reactions are grouped by the subsystem or pathway that their identifiers have in BiGG, VMH, KEGG or MetaCyc, so a group may be only a fragment of its pathway.

1. (R)-Glycerate:NAD+ oxidoreductase, EC 1.1.1.60
   NAD + Glycerate ⇌ NADH + H+ + Tartronate semialdehyde  (cytosol)
   Genes: 1612_._28_._peg_._497 or 1612_._28_._peg_._497

2. (R)-Glycerate:NADP+ oxidoreductase, EC 1.1.1.60
   NADP + Glycerate ⇌ NADPH + H+ + Tartronate semialdehyde  (cytosol)
   Genes: 1612_._28_._peg_._497 or 1612_._28_._peg_._497

3. glycine synthase, EC 1.4.4.2, 1.8.1.4, 2.1.2.10
   NAD + Glycine + Tetrahydrofolate ⇌ NADH + CO2 + NH3 + 5-10-Methylenetetrahydrofolate  (cytosol)
   Genes: 1612_._28_._peg_._1804

4. 2-Phosphoglycolate phosphohydrolase, EC 3.1.3.18
   H2O + 2-Phosphoglycolate → Phosphate + Glycolate  (cytosol)
   Genes: 1612_._28_._peg_._514

5. Glycolate:NADP+ oxidoreductase, EC 1.1.1.26, 1.1.1.79
   NADP + Glycolate ⇌ NADPH + Glyoxalate + H+  (cytosol)
   Genes: 1612_._28_._peg_._1929 and 1612_._28_._peg_._1929

6. Glycolate:NAD+ oxidoreductase, EC 1.1.1.26, 1.1.1.29, 1.1.99.14
   NAD + Glycolate ⇌ NADH + Glyoxalate + H+  (cytosol)
   Genes: (1612_._28_._peg_._1929 and 1612_._28_._peg_._1929) or 1612_._28_._peg_._1929

7. hydroxypyruvate carboxy-lyase (glycolaldehyde-forming), EC 4.1.1.40
   H+ + Hydroxypyruvate ⇌ CO2 + Glycolaldehyde  (cytosol)
   Genes: 1612_._28_._peg_._1132

Genes: 1612_._28_._peg_._497, 1612_._28_._peg_._1929, 1612_._28_._peg_._1804, 1612_._28_._peg_._514, 1612_._28_._peg_._1132